A KEGG organism pathway
Organism: Sulfurihydrogenibium azorense (Prokaryotes > Bacteria > Aquificota > Sulfurihydrogenibium)
Genes are placed on KEGG's reference pathway by orthology. The organism may not use every step.

Reaction sequence 1
(1) Pyruvate => (S)-2-Acetolactate. (S)-2-Acetolactate + CO2 <=> 2 Pyruvate (R00226, EC 2.2.1.6). Catalysed by acetolactate synthase I/II/III large subunit: ilvB (SULAZ_0084); acetolactate synthase I/III small subunit: ilvN (SULAZ_0083).
(2) (S)-2-Acetolactate <=> 3-Hydroxy-3-methyl-2-oxobutanoic acid (R05071, EC 1.1.1.86). Catalysed by ketol-acid reductoisomerase: ilvC (SULAZ_0081).
(3) 3-Hydroxy-3-methyl-2-oxobutanoic acid => (R)-2,3-Dihydroxy-3-methylbutanoate. (R)-2,3-Dihydroxy-3-methylbutanoate + NADP+ <=> 3-Hydroxy-3-methyl-2-oxobutanoic acid + NADPH + H+ (R04440, EC 1.1.1.86). Catalysed by ketol-acid reductoisomerase: ilvC.
- Alternative to steps 2-3: (S)-2-Acetolactate => (R)-2,3-Dihydroxy-3-methylbutanoate. (R)-2,3-Dihydroxy-3-methylbutanoate + NADP+ <=> (S)-2-Acetolactate + NADPH + H+ (R04439, EC 1.1.1.86). Catalysed by ketol-acid reductoisomerase: ilvC.
(4) (R)-2,3-Dihydroxy-3-methylbutanoate => 3-Methyl-2-oxobutanoic acid. (R)-2,3-Dihydroxy-3-methylbutanoate <=> 3-Methyl-2-oxobutanoic acid + H2O (R04441, EC 4.2.1.9). Catalysed by dihydroxy-acid dehydratase: ilvD (SULAZ_0898).
(5) 3-Methyl-2-oxobutanoic acid <=> L-Valine. L-Valine + 2-Oxoglutarate <=> 3-Methyl-2-oxobutanoic acid + L-Glutamate (R01214, EC 2.6.1.42). Catalysed by branched-chain amino acid aminotransferase: ilvE (SULAZ_0763).
(6) New starting compound: 2-Oxobutanoate => (S)-2-Aceto-2-hydroxybutanoate. Pyruvate + 2-Oxobutanoate <=> (S)-2-Aceto-2-hydroxybutanoate + CO2 (R08648, EC 2.2.1.6). Catalysed by acetolactate synthase I/II/III large subunit: ilvB; acetolactate synthase I/III small subunit: ilvN.
(7) (S)-2-Aceto-2-hydroxybutanoate <=> (R)-3-Hydroxy-3-methyl-2-oxopentanoate (R05069, EC 1.1.1.86). Catalysed by ketol-acid reductoisomerase: ilvC.
(8) (R)-3-Hydroxy-3-methyl-2-oxopentanoate => (R)-2,3-Dihydroxy-3-methylpentanoate. (R)-2,3-Dihydroxy-3-methylpentanoate + NADP+ <=> (R)-3-Hydroxy-3-methyl-2-oxopentanoate + NADPH + H+ (R05068, EC 1.1.1.86). Catalysed by ketol-acid reductoisomerase: ilvC.
(9) (R)-2,3-Dihydroxy-3-methylpentanoate => (S)-3-Methyl-2-oxopentanoic acid. (R)-2,3-Dihydroxy-3-methylpentanoate <=> (S)-3-Methyl-2-oxopentanoic acid + H2O (R05070, EC 4.2.1.9). Catalysed by dihydroxy-acid dehydratase: ilvD.
(10) (S)-3-Methyl-2-oxopentanoic acid <=> L-Isoleucine. L-Isoleucine + 2-Oxoglutarate <=> (S)-3-Methyl-2-oxopentanoic acid + L-Glutamate (R02199, EC 2.6.1.42). Catalysed by branched-chain amino acid aminotransferase: ilvE.

Reaction sequence 2
(1) Oxaloacetate + Acetyl-CoA => Citrate. Citrate + CoA <=> Acetyl-CoA + H2O + Oxaloacetate (R00351, EC 2.3.3.1). Catalysed by citrate synthase: SULAZ_1106.
(2) Citrate => Isocitrate. Citrate <=> cis-Aconitate + H2O (R01325, EC 4.2.1.3). Catalysed by aconitate hydratase 2 / 2-methylisocitrate dehydratase: acnB (SULAZ_1512). Then: Isocitrate <=> cis-Aconitate + H2O (R01900, EC 4.2.1.3). Catalysed by aconitate hydratase 2 / 2-methylisocitrate dehydratase: acnB. Alternatively: Citrate <=> Isocitrate (R01324, EC 4.2.1.3). Catalysed by aconitate hydratase 2 / 2-methylisocitrate dehydratase: acnB.
(3) Isocitrate => 2-Oxoglutarate. Isocitrate + NADP+ <=> Oxalosuccinate + NADPH + H+ (R01899, EC 1.1.1.42). Catalysed by isocitrate dehydrogenase: SULAZ_0526. Then: Oxalosuccinate <=> 2-Oxoglutarate + CO2 (R00268, EC 1.1.1.42). Catalysed by isocitrate dehydrogenase: SULAZ_0526. Alternatively: Isocitrate + NADP+ <=> 2-Oxoglutarate + CO2 + NADPH + H+ (R00267, EC 1.1.1.42). Catalysed by isocitrate dehydrogenase: SULAZ_0526.

Reaction sequence 3
(1) L-Glutamate => N-Acetyl-L-glutamate. Acetyl-CoA + L-Glutamate <=> CoA + N-Acetyl-L-glutamate (R00259, EC 2.3.1.1). Catalysed by amino-acid N-acetyltransferase: SULAZ_0231; glutamate N-acetyltransferase / amino-acid N-acetyltransferase: argJ (SULAZ_0452).
(2) N-Acetyl-L-glutamate => N-Acetyl-L-glutamate 5-phosphate. ATP + N-Acetyl-L-glutamate <=> ADP + N-Acetyl-L-glutamate 5-phosphate (R02649, EC 2.7.2.8). Catalysed by acetylglutamate kinase: argB (SULAZ_1529).
(3) N-Acetyl-L-glutamate 5-phosphate => N-Acetyl-L-glutamate 5-semialdehyde. N-Acetyl-L-glutamate 5-semialdehyde + Orthophosphate + NADP+ <=> N-Acetyl-L-glutamate 5-phosphate + NADPH + H+ (R03443, EC 1.2.1.38). Catalysed by N-acetyl-gamma-glutamyl-phosphate reductase: argC (SULAZ_0442).
(4) N-Acetyl-L-glutamate 5-semialdehyde => N-Acetylornithine. N-Acetylornithine + 2-Oxoglutarate <=> N-Acetyl-L-glutamate 5-semialdehyde + L-Glutamate (R02283, EC 2.6.1.11). Catalysed by acetylornithine/N-succinyldiaminopimelate aminotransferase: SULAZ_0682.
(5) N-Acetylornithine => L-Ornithine. N-Acetylornithine + L-Glutamate <=> L-Ornithine + N-Acetyl-L-glutamate (R02282, EC 2.3.1.35). Catalysed by glutamate N-acetyltransferase / amino-acid N-acetyltransferase: argJ.

Reaction sequence 4
(1) 3-Methyl-2-oxobutanoic acid + Acetyl-CoA => alpha-Isopropylmalate. alpha-Isopropylmalate + CoA <=> Acetyl-CoA + 3-Methyl-2-oxobutanoic acid + H2O (R01213, EC 2.3.3.13). Catalysed by 2-isopropylmalate synthase: leuA (SULAZ_0770), SULAZ_1488.
(2) alpha-Isopropylmalate => (2R,3S)-3-Isopropylmalate. alpha-Isopropylmalate <=> 2-Isopropylmaleate + H2O (R03968, EC 4.2.1.33). Catalysed by 3-isopropylmalate/(R)-2-methylmalate dehydratase large subunit: leuC (SULAZ_0779); 3-isopropylmalate/(R)-2-methylmalate dehydratase small subunit: leuD (SULAZ_1549). Then: (2R,3S)-3-Isopropylmalate <=> 2-Isopropylmaleate + H2O (R04001, EC 4.2.1.33). Catalysed by 3-isopropylmalate/(R)-2-methylmalate dehydratase large subunit: leuC; 3-isopropylmalate/(R)-2-methylmalate dehydratase small subunit: leuD.
(3) (2R,3S)-3-Isopropylmalate => 4-Methyl-2-oxopentanoate. (2R,3S)-3-Isopropylmalate + NAD+ <=> (2S)-2-Isopropyl-3-oxosuccinate + NADH + H+ (R04426, EC 1.1.1.85). Catalysed by 3-isopropylmalate dehydrogenase: leuB (SULAZ_0271). Then: 4-Methyl-2-oxopentanoate + CO2 <=> (2S)-2-Isopropyl-3-oxosuccinate (R01652). Non-enzymatic.

Reaction sequence 5 (genes listed for only part of it)
(1) Pyruvate => (R)-2-Methylmalate. Reaction R07399. No gene is listed for this step.
(2) (R)-2-Methylmalate => 2-Methylmaleate. (R)-2-Methylmalate <=> 2-Methylmaleate + H2O (R03896, EC 4.2.1.35). Catalysed by 3-isopropylmalate/(R)-2-methylmalate dehydratase large subunit: leuC; 3-isopropylmalate/(R)-2-methylmalate dehydratase small subunit: leuD.
(3) 2-Methylmaleate => D-erythro-3-Methylmalate. 2-Methylmaleate + H2O <=> D-erythro-3-Methylmalate (R03898, EC 4.2.1.35). Catalysed by 3-isopropylmalate/(R)-2-methylmalate dehydratase large subunit: leuC; 3-isopropylmalate/(R)-2-methylmalate dehydratase small subunit: leuD.
(4) D-erythro-3-Methylmalate => 2-Oxobutanoate. 2-Oxobutanoate + CO2 + NADH + H+ <=> D-erythro-3-Methylmalate + NAD+ (R00994, EC 1.1.1.85). Catalysed by 3-isopropylmalate dehydrogenase: leuB.

Further reactions
- L-Aspartate => 4-Phospho-L-aspartate. ATP + L-Aspartate <=> ADP + 4-Phospho-L-aspartate (R00480, EC 2.7.2.4). Catalysed by aspartate kinase: SULAZ_1497.
- 4-Phospho-L-aspartate => L-Aspartate 4-semialdehyde. L-Aspartate 4-semialdehyde + Orthophosphate + NADP+ <=> 4-Phospho-L-aspartate + NADPH + H+ (R02291, EC 1.2.1.11). Catalysed by aspartate-semialdehyde dehydrogenase: asd (SULAZ_1661).
- Links 2-Oxoglutarate + L-Phenylalanine and L-Glutamate + Phenylpyruvate. L-Phenylalanine + 2-Oxoglutarate <=> Phenylpyruvate + L-Glutamate (R00694, EC 2.6.1.1). Catalysed by aspartate aminotransferase: SULAZ_0302.
- Links 2-Oxoglutarate + L-Tyrosine and L-Glutamate + 3-(4-Hydroxyphenyl)pyruvate. L-Tyrosine + 2-Oxoglutarate <=> 3-(4-Hydroxyphenyl)pyruvate + L-Glutamate (R00734, EC 2.6.1.1). Catalysed by aspartate aminotransferase: SULAZ_0302.
- 2-Oxoglutarate => Succinyl-CoA. 2-Oxoglutarate + CoA + NAD+ <=> Succinyl-CoA + CO2 + NADH + H+ (R08549, EC 1.2.1.105). Catalysed by dihydrolipoyl dehydrogenase: SULAZ_0247.
- 2-Oxoadipate => Glutaryl-CoA. 2-Oxoadipate + CoA + NAD+ <=> Glutaryl-CoA + CO2 + NADH + H+ (R01933, EC 1.2.1.-). Catalysed by dihydrolipoyl dehydrogenase: SULAZ_0247.
- Pyruvate => Acetyl-CoA. Pyruvate + CoA + NAD+ <=> Acetyl-CoA + CO2 + NADH + H+ (R00209, EC 1.2.1.104). Catalysed by pyruvate dehydrogenase E1 component subunit alpha: SULAZ_1513; pyruvate dehydrogenase E1 component subunit beta: SULAZ_1514; dihydrolipoyl dehydrogenase: SULAZ_0247; pyruvate dehydrogenase E2 component (dihydrolipoyllysine-residue acetyltransferase): SULAZ_1516.
- Pyruvate => Acetyl-CoA. 2 Reduced ferredoxin + Acetyl-CoA + CO2 + 2 H+ <=> 2 Oxidized ferredoxin + Pyruvate + CoA (R01196, EC 1.2.7.1). Catalysed by pyruvate ferredoxin oxidoreductase alpha subunit: SULAZ_0642, SULAZ_0655; pyruvate ferredoxin oxidoreductase beta subunit: SULAZ_0643, SULAZ_0656; pyruvate ferredoxin oxidoreductase delta subunit: SULAZ_0645; pyruvate ferredoxin oxidoreductase gamma subunit: SULAZ_0644, SULAZ_0657.
- 3-Methyl-2-oxobutanoic acid => 2-Methylpropanoyl-CoA. 3-Methyl-2-oxobutanoic acid + CoA + NAD+ <=> 2-Methylpropanoyl-CoA + CO2 + NADH + H+ (R01210, EC 1.2.1.25). Catalysed by dihydrolipoyl dehydrogenase: SULAZ_0247.
- 2-Oxobutanoate => Propanoyl-CoA. 2 Oxidized ferredoxin + 2-Oxobutanoate + CoA <=> 2 Reduced ferredoxin + Propanoyl-CoA + CO2 + 2 H+ (R01199, EC 1.2.7.1). Catalysed by pyruvate ferredoxin oxidoreductase alpha subunit: SULAZ_0642, SULAZ_0655; pyruvate ferredoxin oxidoreductase beta subunit: SULAZ_0643, SULAZ_0656; pyruvate ferredoxin oxidoreductase delta subunit: SULAZ_0645; pyruvate ferredoxin oxidoreductase gamma subunit: SULAZ_0644, SULAZ_0657.
- 2-Oxobutanoate <=> (S)-2-Aminobutanoate. (S)-2-Aminobutanoate + 2-Oxoglutarate <=> 2-Oxobutanoate + L-Glutamate (R10991, EC 2.6.1.42). Catalysed by branched-chain amino acid aminotransferase: ilvE.
- (S)-3-Methyl-2-oxopentanoic acid => (S)-2-Methylbutanoyl-CoA. (S)-3-Methyl-2-oxopentanoic acid + CoA + NAD+ <=> (S)-2-Methylbutanoyl-CoA + CO2 + NADH + H+ (R03171, EC 1.2.1.25). Catalysed by dihydrolipoyl dehydrogenase: SULAZ_0247.
- Oxaloacetate <=> L-Aspartate. L-Aspartate + 2-Oxoglutarate <=> Oxaloacetate + L-Glutamate (R00355, EC 2.6.1.1). Catalysed by aspartate aminotransferase: SULAZ_0302.
- alpha-Isopropylmalate => (2R,3S)-3-Isopropylmalate. (2R,3S)-3-Isopropylmalate <=> alpha-Isopropylmalate (R10170, EC 4.2.1.33). Catalysed by 3-isopropylmalate/(R)-2-methylmalate dehydratase large subunit: leuC; 3-isopropylmalate/(R)-2-methylmalate dehydratase small subunit: leuD.
- (2R,3S)-3-Isopropylmalate => 4-Methyl-2-oxopentanoate. (2R,3S)-3-Isopropylmalate + NAD+ <=> 4-Methyl-2-oxopentanoate + CO2 + NADH + H+ (R10052, EC 1.1.1.85). Catalysed by 3-isopropylmalate dehydrogenase: leuB.
- 4-Methyl-2-oxopentanoate <=> L-Leucine. L-Leucine + 2-Oxoglutarate <=> 4-Methyl-2-oxopentanoate + L-Glutamate (R01090, EC 2.6.1.42). Catalysed by branched-chain amino acid aminotransferase: ilvE.
- 4-Methyl-2-oxopentanoate => 3-Methylbutanoyl-CoA. 4-Methyl-2-oxopentanoate + CoA + NAD+ <=> 3-Methylbutanoyl-CoA + CO2 + NADH + H+ (R01651, EC 1.2.1.25). Catalysed by dihydrolipoyl dehydrogenase: SULAZ_0247.
- 2-(2'-Methylthio)ethylmalic acid <=> 3-(2'-Methylthio)ethylmalic acid (R08620, EC 4.2.1.170). Catalysed by 3-isopropylmalate/(R)-2-methylmalate dehydratase large subunit: leuC.
- Links 2-Oxo-5-methylthiopentanoic acid and Homomethionine. 2-Oxo-5-methylthiopentanoic acid + L-Amino acid <=> Homomethionine + 2-Oxo acid (R08622, EC 2.6.1.-). Catalysed by branched-chain amino acid aminotransferase: ilvE.
- 2-(3'-Methylthio)propylmalic acid <=> 3-(3'-Methylthio)propylmalic acid (R08624, EC 4.2.1.170). Catalysed by 3-isopropylmalate/(R)-2-methylmalate dehydratase large subunit: leuC.
- Links 2-Oxo-6-methylthiohexanoic acid and Dihomomethionine. 2-Oxo-6-methylthiohexanoic acid + L-Amino acid <=> Dihomomethionine + 2-Oxo acid (R08626, EC 2.6.1.-). Catalysed by branched-chain amino acid aminotransferase: ilvE.
- 2-(4'-Methylthio)butylmalic acid <=> 3-(4'-Methylthio)butylmalic acid (R08628, EC 4.2.1.170). Catalysed by 3-isopropylmalate/(R)-2-methylmalate dehydratase large subunit: leuC.
- 2-(5'-Methylthio)pentylmalic acid <=> 3-(5'-Methylthio)pentylmalic acid (R08634, EC 4.2.1.170). Catalysed by 3-isopropylmalate/(R)-2-methylmalate dehydratase large subunit: leuC.
- 2-(6'-Methylthio)hexylmalic acid <=> 3-(6'-Methylthio)hexylmalic acid (R08641, EC 4.2.1.170). Catalysed by 3-isopropylmalate/(R)-2-methylmalate dehydratase large subunit: leuC.
- 2-(7'-Methylthio)heptylmalic acid <=> 3-(7'-Methylthio)heptylmalic acid (R08645, EC 4.2.1.170). Catalysed by 3-isopropylmalate/(R)-2-methylmalate dehydratase large subunit: leuC.

Name of this pathway: 2-Oxocarboxylic acid metabolism - Sulfurihydrogenibium azorense
KEGG pathway saf01210
Class: Pathway map

2-Oxocarboxylic acids, also called 2-oxo acids and alpha-keto acids, are the most elementary set of metabolites that includes pyruvate (2-oxopropanoate), 2-oxobutanoate, oxaloacetate (2-oxosuccinate) and 2-oxoglutarate. This diagram illustrates the architecture of chain extension and modification reaction modules for 2-oxocarboxylic acids. The chain extension module RM001 is a tricarboxylic pathway where acetyl-CoA derived carbon is used to extend the chain length by one. The chain modification modules RM002 (including RM032) and RM033, together with a reductive amination step (RC00006 or RC00036), generate basic and branched-chain amino acids, respectively. The modification module RM030 is used in the biosynthesis of glucosinolates, a class of plant secondary metabolites, for conversion to oxime followed by addition of thio-glucose moiety. Furthermore, the chain extension from 2-oxoadipate to 2-oxosuberate is followed by coenzyme B biosynthesis in methonogenic archaea.

Modules complete in this genome
- Valine/isoleucine biosynthesis, pyruvate => valine / 2-oxobutanoate => isoleucine (M00019)
- Ornithine biosynthesis, glutamate => ornithine (M00028)
- Citrate cycle, first carbon oxidation, oxaloacetate => 2-oxoglutarate (M00010)
- Leucine biosynthesis, 2-oxoisovalerate => 2-oxoisocaproate (M00432)
- Pyruvate oxidation, pyruvate => acetyl-CoA (M00307)

Related pathways
- Citrate cycle (TCA cycle); Arginine biosynthesis; Alanine, aspartate and glutamate metabolism; Glycine, serine and threonine metabolism; Cysteine and methionine metabolism; Valine, leucine and isoleucine biosynthesis; Lysine biosynthesis; Lysine degradation; Pyruvate metabolism; Propanoate metabolism; Methane metabolism
